One subsystem of filtered-Reactions.tbl (DriesClose/Validation-PaRMMoSaHN), a genome-scale metabolic model of an organism or community that the file does not name: 12 reactions and 6 genes.

1. ATP:D-glucose 6-phosphotransferase, EC 2.7.1.1, 2.7.1.2
   D-Glucose + ATP => H+ + ADP + D-glucose-6-phosphate  (cytosol)
   Genes: KDHFCO_11945

2. D-glucose-6-phosphate aldose-ketose-isomerase, EC 5.3.1.9
   D-glucose-6-phosphate <=> D-fructose-6-phosphate  (cytosol)
   Genes: KDHFCO_12730

3. beta-D-Glucose 6-phosphate ketol-isomerase, EC 5.3.1.9
   beta-D-Glucose 6-phosphate <=> D-fructose-6-phosphate  (cytosol)
   Genes: KDHFCO_12730

4. alpha-D-Glucose 6-phosphate ketol-isomerase, EC 5.3.1.9
   D-glucose-6-phosphate <=> beta-D-Glucose 6-phosphate  (cytosol)
   Genes: KDHFCO_12730

5. D-glucosamine-6-phosphate aminohydrolase (ketol isomerizing), EC 3.5.99.6, 5.3.1.10
   H2O + D-Glucosamine phosphate => NH3 + D-fructose-6-phosphate  (cytosol)
   Genes: KDHFCO_04860

6. ATP:beta-D-glucose 6-phosphotransferase, EC 2.7.1.1, 2.7.1.2
   beta-D-Glucose + ATP => H+ + ADP + beta-D-Glucose 6-phosphate  (cytosol)
   Genes: KDHFCO_11945

7. Acetyl-CoA:D-glucosamine-6-phosphate N-acetyltransferase, EC 2.3.1.4
   Acetyl-CoA + D-Glucosamine phosphate => H+ + CoA + N-Acetyl-D-glucosamine 6-phosphate  (cytosol)
   Genes: KDHFCO_00630

8. N-Acetyl-D-glucosamine 1-phosphate 1,6-phosphomutase, EC 5.4.2.3, 2.7.5.2
   N-Acetyl-D-glucosamine 6-phosphate <=> N-Acetyl-D-glucosamine1-phosphate  (cytosol)
   Genes: KDHFCO_02345

9. UTP:N-acetyl-alpha-D-glucosamine-1-phosphate uridylyltransferase, EC 2.7.7.23
   UTP + N-Acetyl-D-glucosamine1-phosphate <=> PPi + UDP-N-acetylglucosamine  (cytosol)
   Genes: KDHFCO_10725

10. D-glucosamine-6-phosphate aminohydrolase (ketol isomerizing), EC 3.5.99.6, 5.3.1.10
   H2O + D-Glucosamine phosphate => NH3 + 6-O-phosphonato-beta-D-fructofuranose  (cytosol)
   Genes: KDHFCO_04860

11. alpha-D-Glucose 6-phosphate ketol-isomerase, EC 5.3.1.9
   6-O-phosphonato-alpha-D-glucopyranose <=> 6-O-phosphonato-beta-D-fructofuranose  (cytosol)
   Genes: KDHFCO_12730

12. ATP:alpha-D-glucose 6-phosphotransferase, EC 2.7.1.1, 2.7.1.2
   ATP + ALPHA-D-GLUCOSE => H+ + ADP + 6-O-phosphonato-alpha-D-glucopyranose  (cytosol)
   Genes: KDHFCO_11945

Subsystem: UDP-N-acetyl-D-galactosamine biosynthesis II